Reactions with no subsystem in Listeria monocytogenes serotype 4b str. 02-6679
Subsystem of 1196174.3 (emmamglass/PATHGENN), a genome-scale metabolic model of Listeria monocytogenes serotype 4b str. 02-6679. It holds 108 reactions and 145 genes.
The model names genes by KEGG entries, such as gpi:GPICK_00345. These are probably homologs, not this organism's own genes.

1. Pled, EC 2.7.7.65
   2 GTP <=> cdiGMP + 2 PPi + 2 H+  (cytosol)
   Genes: gpi:GPICK_00345 or asoc:CB4_03438 or geb:GM18_3068 or pca:Pcar_1042 or arp:NIES39_C01090 or noh:G5V57_28515 or mmaz:MmTuc01_3093 or rpod:E0E05_07375 or mbu:Mbur_1899 or gba:J421_2715 or pep:AQ505_20000 or phl:KKY_1610

2. Phosphodiesterase (Misleading), EC 3.1.4.52
   H2O + cdiGMP <=> 5'-Phosphoguanylyl(3'->5')guanosine + H+  (cytosol)
   Genes: setc:CFSAN001921_24510 or salh:HMF8227_02526 or zdf:AN401_00140 or ecp:ECP_2965

3. N-Acetylmuramoyl-Ala amidohydrolase, EC 3.5.1.28
   N-Acetylmuramoyl-Ala + H2O <=> N-Acetyl-D-muramoate + L-Alanine  (cytosol)
   Genes: bmq:BMQ_3195 or vac:E4Z98_09110 or cdj:BFC22_03470 or meku:HUW50_11945 or roc:HF520_02550 or lmf:LMOf2365_0147 or non:NOS3756_29020 or btf:YBT020_15410 or aun:AWM73_00700 or lmo:lmo2558 or carc:NY10_944 or bcx:BCA_1108 or micg:GJV80_20440 or lmf:LMOf2365_1540 or ssr:SALIVB_1124

4. Protein biosynthesis
   0.5 L-Alanine + 0.25 L-Arginine + 0.5 L-Asparagine + 0.5 L-Aspartate + 0.05 L-Cysteine + 0.25 L-Glutamine + 0.5 L-Glutamate + 0.5 Glycine + 0.05 L-Histidine + 0.5 L-Isoleucine + 0.5 L-Leucine + 0.5 L-Lysine + 0.25 L-Methionine + 0.5 L-Phenylalanine + 0.25 L-Proline + 0.5 L-Serine + 0.5 L-Threonine + 0.05 L-Tryptophan + 0.25 L-Tyrosine + 0.5 L-Valine + H2O + 20 ATP => Protein biosynthesis + 20 ADP + 20 Phosphate  (cytosol)

5. Biomass Reaction
   0.4 Protein biosynthesis + 0.15 RNA transcription + 0.05 DNA replication + 0.05 Lipid + 0.2 Cell Wall polymer + 0.2 Cofactor Pool + 20 H2O + 20 ATP => Biomass + 20 ADP + 20 Phosphate  (cytosol)

6. Nicotinate Nucleotide Pyrophosphate Phosphoribosyltransferase Carboxylating
   3 Quinolinate + H+ + 5 PRPP => 13 CO + 3 Nicotinate ribonucleotide + 6 PPi  (cytosol)
   Genes: lmf:LMOf2365_2049

7. ferreirin:NADP+ oxidoreductase, EC 1.3.1.45
   Dehydroferreirin + NADPH + 2 H+ <=> Ferreirin + NADP  (cytosol)
   Genes: vni:VIBNI_A1944

8. 1.3.1.10-RXN, EC 1.3.1.104, 1.3.1.39
   Acyl-[acyl-carrier protein] + NADP <=> trans-2,3-Dehydroacyl-[acyl-carrier protein] + NADPH + H+  (cytosol)
   Genes: lmoe:BN418_1176 or lmf:LMOf2365_1712

9. Udp-Glucose:1,2-Diacyl-3-O-(Alpha-D-Glucopyranosyl)-Sn-Glycerol (1->2) Glucosyltransferase, EC 2.4.1.208
   1,2-Diacyl-3-O-(alpha-D-glucopyranosyl)-sn-glycerol + UDP-glucose <=> Glcalpha1->2Glcalpha1->3acyl2Gro + UDP  (cytosol)
   Genes: str:Sterm_3633

10. Histidinol dehydrogenase, EC 1.1.1.23
   H2O + 2 NAD + L-Histidinol <=> 2 NADH + 3 H+ + L-Histidine  (cytosol)
   Genes: lmf:LMOf2365_0596

11. Methanol Hydrogen Peroxide Oxidoreductase, EC 1.11.1.21, 1.11.1.6, 1.11.1.7
   Methanol + H2O2 => Formaldehyde + 2 H2O  (cytosol)
   Genes: lmc:Lm4b_02761 or rsa:RSal33209_0845

12. (S)-2-Acetolactate pyruvate-lyase (carboxylating), EC 2.2.1.6
   2-Hydroxyethyl-ThPP + Pyruvate <=> (2S)-2-hydroxy-2-methyl-3-oxobutanoate + TPP  (cytosol)
   Genes: lmo:lmo1985 or lmf:LMOf2365_2007 or lmoj:LM220_20330

13. (S)-2-Aceto-2-hydroxybutanoate pyruvate-lyase (carboxylating), EC 2.2.1.6
   2-Oxobutyrate + 2-Hydroxyethyl-ThPP <=> 2-Aceto-2-hydroxybutanoate + TPP  (cytosol)
   Genes: lmo:lmo1985 or lmf:LMOf2365_2007 or lmoj:LM220_20330

14. 2-Acetolactate pyruvate-lyase (carboxylating), EC 2.2.1.6
   Pyruvate + 2-Hydroxyethyl-ThPP <=> TPP + ALCTT  (cytosol)
   Genes: lmo:lmo1985 or lmf:LMOf2365_2007 or lmoj:LM220_20330

15. 4-(phosphonooxy)threonine:NAD oxidoreductase, EC 1.1.1.262
   NAD + 4-(Phosphonooxy)-threonine => NADH + CO2 + 3-Amino-2-oxopropyl phosphate  (cytosol)
   Genes: rhj:HZY79_12550

16. 6-Phospho-Beta-D-Glucosyl-(1->4)-D-Glucose 6-Phosphoglucohydrolase, EC 3.2.1.86
   cellobiose 6-phoshate + H2O <=> beta-D-Glucose + beta-D-Glucose 6-phosphate  (cytosol)
   Genes: lmn:LM5578_0316 or lmog:BN389_05590 or lmf:LMOf2365_0337 or lmo:lmo0536 or lmf:LMOf2365_0603 or lmoj:LM220_11327 or lmf:LMOf2365_0939 or lmf:LMOf2365_2751 or lmoe:BN418_0341 or sof:NCTC11214_02786 or lmoj:LM220_21630 or lmw:LMOSLCC2755_0261

17. R08125, EC 3.5.-.-
   Fructoselysine 6-phosphate + H2O <=> D-Lysine + beta-D-Glucose 6-phosphate  (cytosol)
   Genes: alf:CFBP5473_24040

18. precorrin-6Y C5,15-methyltransferase (decarboxylating), EC 2.1.1.132
   Cobalt-precorrin 6B + 2 S-Adenosyl-L-methionine <=> Cobalt-precorrin 8 + CO2 + 2 S-Adenosyl-homocysteine + H+  (cytosol)
   Genes: lmf:LMOf2365_1204 or lmf:LMOf2365_1205

19. CTP:tRNA cytidylyltransferase, EC 2.7.7.72
   tRNA with a 3' cytidine + CTP <=> tRNA with a 3' CC + PPi + H+  (cytosol)
   Genes: lhg:JMUB5056_1365 or lmf:LMOf2365_1934 or hmo:HM1_1881 or cni:Calni_0967

20. ATP:tRNA adenylyltransferase, EC 2.7.7.72
   tRNA with a 3' CC + ATP <=> tRNA with a 3' CCA end + PPi + H+  (cytosol)
   Genes: lhg:JMUB5056_1365 or lmf:LMOf2365_1934 or hmo:HM1_1881 or cni:Calni_0967

21. Purine-Nucleoside:Phosphate Ribosyltransferase, EC 2.4.2.1
   Purine + Ribose 1-phosphate => Nebularine + Phosphate  (cytosol)
   Genes: lmo:lmo1856 or lmf:LMOf2365_1983

22. Hydrogen Sulfide Nadp Oxidoreductase
   H2S + 3 H2O + NADP <=> NADPH + 5 H+ + Sulfite  (cytosol)
   Genes: rpc:RPC_0660 or vni:VIBNI_B0047

23. O3-Acetyl-L-serine acetate-lyase (adding hydrogen sulfide), EC 2.5.1.47, 2.5.1.49
   H2S2O3 + O-Acetyl-L-serine + trdrd <=> Acetate + H+ + Sulfite + L-Cysteine + trdox  (cytosol)
   Genes: lmf:LMOf2365_0234 or lmf:LMOf2365_0624 or tpi:TREPR_0229

24. acetate:[acyl-carrier-protein] ligase (AMP-forming), EC 6.2.1.35
   ATP + Acetate + ACP <=> PPi + AMP + H+ + Acetyl-ACP  (cytosol)

25. O-Succinylhomoserine (Thiol)-Lyase, EC 2.5.1.48
   L-Cysteine + O-Succinyl-L-homoserine => Cystathionine + Succinate + H+  (cytosol)
   Genes: lmf:LMOf2365_1704

26. protoporphyrinogen oxidase (anaerobic), EC 1.3.3.4
   3 Fumarate + ProtoporphyrinogenIX <=> 3 Succinate + Protoporphyrin  (cytosol)

27. ATP:adenylylsulfate 3'-phosphotransferase, EC 2.7.1.25
   Adenylylselenate + ATP <=> 3'-Phosphoadenylylselenate + ADP + H+  (cytosol)
   Genes: dvn:HQ394_03370 or fer:FNB15_04195 or pmob:HG718_01310 or bsym:CIT39_26695 or bsk:BCA52141_I1379 or nio:NITINOP_1277

28. 2-dehydro-L-idonate:NADP+ 5-oxidoreductase, EC 1.1.1.274
   2-Dehydro-D-galactonate + NADP <=> 2,5-diketo-D-gluconate + NADPH + H+  (cytosol)
   Genes: sbh:SBI_02740 or frp:AX769_07815 or lmc:Lm4b_02559 or nsl:BOX37_03250

29. 3'(2'),5'-BISPHOSPHATE-NUCLEOTIDASE-RXN, EC 3.1.3.7
   Adenosine 3-5-bisphosphate + H2O => Phosphate + AMP  (cytosol)
   Genes: lmc:Lm4b_01586 or mrb:Mrub_0480 or dal:Dalk_2742

30. [enzyme]-S-sulfanylcysteine:tRNA-uridine sulfurtransferase(ATP-hydrolysing), EC 2.8.1.4
   tRNA uridine + C15812 + ATP <=> tRNA containing s2U + C15811 + PPi + AMP  (cytosol)
   Genes: lmf:LMOf2365_1531

31. Monocarboxylic acid amide amidohydrolase, EC 3.5.1.4
   Monocarboxylic acid amide + H2O <=> Carboxylic acid + NH3  (cytosol)
   Genes: lagg:B0E33_10030 or lmv:Y193_11535 or lmc:Lm4b_02570 or fbt:D770_25305

32. dTDPglucose 4-epimerase, EC 5.1.3.2
   dTDPglucose <=> dTDP-galactose  (cytosol)
   Genes: tah:SU86_006860 or plut:EI981_02665 or lmf:LMOf2365_2450

33. Cyanoglycoside glucohydrolase, EC 3.2.1.21
   Cyanoglycoside + H2O <=> Cyanohydrin + D-Glucose  (cytosol)
   Genes: lmc:Lm4b_01743 or noa:BKM31_32915 or now:GBF35_11770 or lmw:LMOSLCC2755_0369 or lmf:LMOf2365_2772

34. L-Serine hydro-lyase (adding homocysteine), EC 4.2.1.22
   L-Serine + Selenohomocysteine <=> Selenocystathionine + H2O  (cytosol)
   Genes: pbf:CFX0092_A0187

35. glutathione-disulfide reductase, EC 1.8.1.7
   NADH + H+ + Oxidized glutathione <=> NAD + 2 GSH  (cytosol)
   Genes: lmf:LMOf2365_0928 or lmoj:LM220_19550

36. 2-Methyl-3-oxopropanoate:NAD+ oxidoreductase (CoA-propanoylating), EC 1.2.1.27
   3-Oxo-2-methylpropanoate + NAD + CoA <=> NADH + CO2 + Propionyl-CoA  (cytosol)
   Genes: lmot:LMOSLCC2540_0395

37. R05617_c
   14 Farnesylfarnesylgeraniol + 37 1-4-Dihydroxy-2-naphthoate <=> 47 2dmmq7 + 27 CO2 + 14 PPi + 135 H+  (cytosol)
   Genes: cml:BN424_3470 or lmo:lmo1677

38. N-acyl-L-homoserine-lactone lactonohydrolase, EC 3.1.1.81
   N-Acyl-L-homoserine lactone + H2O <=> N-Acyl-L-homoserine + H+  (cytosol)
   Genes: gac:GACE_1504

39. NADH:(quinone-acceptor) oxidoreductase, EC 1.6.5.2
   Vitamin K + NADH + H+ <=> Reduced Vitamin K + NAD  (cytosol)
   Genes: lmf:LMOf2365_1816 or dgi:Desgi_2643 or cpip:CJF12_05165 or lmc:Lm4b_00464

40. R05659
   2-Inosose => D-2,3-Diketo 4-deoxy-epi-inositol + H2O  (cytosol)
   Genes: eav:EH197_20120 or aua:M673_18910 or aalg:AREALGSMS7_04003

41. tRNA-guanine:queuine tRNA-ribosyltransferase, EC 2.4.2.29
   Base Q + tRNA guanine <=> tRNA queuine + Guanine  (cytosol)
   Genes: lmo:lmo1530 or psf:PSE_3210

42. 4-O-beta-D-mannopyranosyl-D-glucopyranose:phosphate alpha-D-mannosyltransferase, EC 2.4.1.281
   D-Mannose1-phosphate + ALPHA-D-GLUCOSE => (Glc)1 (Man)1 + Phosphate  (cytosol)
   Genes: ahk:NCTC10172_01382

43. Acylphosphatase, EC 3.6.1.7
   H2O + 1,3-Bisphospho-D-glycerate => Phosphate + H+ + 3-Phosphoglycerate  (cytosol)
   Genes: lmo:lmo1381

44. Aconitate Hydratase, Glyoxysome, EC 4.2.1.3
   Citrate <=> Isocitrate  (cytosol)
   Genes: lmf:LMOf2365_1662

45. Atp:L-Selenomethione S-Adenosyltransferase, EC 2.5.1.6
   H2O + ATP + Selenomethionine <=> Se-Adenosylselenomethionine + Phosphate + PPi + H+  (cytosol)
   Genes: lmf:LMOf2365_1688

46. ATP:N-acetyl-D-glucosamine 1-phosphotransferase, EC 2.7.1.162
   ATP + N-Acetyl-beta-D-glucosamine <=> 2-acetamido-2-deoxy-1-O-phosphonato-alpha-D-glucopyranose + ADP + H+  (cytosol)
   Genes: mro:MROS_1678 or cgrn:4412665_01849

47. rxn03282, EC 1.1.1.1
   5beta-Cholestane-3alpha,7alpha,26-triol + NAD <=> 3alpha,7alpha-Dihydroxy-5beta-cholestan-26-al + NADH + H+  (cytosol)
   Genes: btw:BF38_4662 or reh:H16_B1699

48. Glycodeoxycholate amidohydrolase, EC 3.5.1.24
   Glycodeoxycholate + H2O <=> Deoxycholate + Glycine  (cytosol)
   Genes: lmog:BN389_20960

49. Taurodeoxycholate amidohydrolase, EC 3.5.1.24
   Taurodeoxycholate + H2O <=> Taurine + Deoxycholate  (cytosol)
   Genes: lmog:BN389_20960

50. Udp-N-Acetyl-D-Galactosamine:D-Glucuronyl-N-Acetyl-1,3-Beta-D-Galactosaminylproteoglycan Beta-1,4-N-Acetylgalactosaminyltransferase, EC 2.4.1.175
   D-Glucuronyl-N-acetyl-1,3-beta-D-galactosaminylproteoglycan + UDP-N-acetyl-D-galactosamine <=> N-Acetyl-beta-D-galactosaminyl-1,4-beta-D-glucuronyl-N-acetyl-1,3- beta-D-galactosaminylproteoglycan + UDP  (cytosol)
   Genes: this:HZT40_01845

51. Alpha-D-Glucuronate:N-Acetyl-Beta-D-Galactosaminyl-(1->4)-Beta-D-Glucuronosyl-Proteoglycan 3-Beta-Glucuronosyltransferase, EC 2.4.1.226
   N-Acetyl-beta-D-galactosaminyl-(1->4)-beta-D- glucuronosylproteoglycan + UDPglucuronate <=> beta-D-Glucuronosyl-(1->3)-N-acetyl-beta-D-galactosaminyl-(1->4)- beta-D-glucuronosylproteoglycan + UDP  (cytosol)
   Genes: this:HZT40_01845

52. menaquinol:O2 oxidoreductase (H+-transporting), EC 1.10.3.12
   O2 + 2 Menaquinol <=> 2 H2O + 2 mql7  (cytosol)
   Genes: lmf:LMOf2365_0018 or lmf:LMOf2365_0019 or lmf:LMOf2365_0016 or lmt:LMRG_02443

53. 4-amino-4-deoxy-alpha-L-arabinopyranosyl ditrans,octacis-undecaprenyl phosphate:KDO2-lipid A 4-amino-4-deoxy-alpha-L-arabinopyranosyltransferase, EC 2.4.2.43
   kdo2-lipid a + Undecaprenyl phosphate alpha-L-Ara4N <=> alpha-Kdo-(2->4)-alpha-Kdo-(2->6)-[4-P-L-Ara4N]-lipid A + (2Z,6Z,10Z,14Z,18Z,22Z,26Z,30Z,34E,38E)-3,7,11,15,19,23,27,31,35,39,43-undecamethyltetratetraconta-2,6,10,14,18,22,26,30,34,38,42-undecaen-1-yl phosphate  (cytosol)
   Genes: hhc:M911_14950

54. Undecaprenyl Phosphate-Alpha-L-Ara4N Transferase, EC 2.4.2.43
   Lipid IV(A) + Undecaprenyl phosphate alpha-L-Ara4N <=> Lipid IIA + (2Z,6Z,10Z,14Z,18Z,22Z,26Z,30Z,34E,38E)-3,7,11,15,19,23,27,31,35,39,43-undecamethyltetratetraconta-2,6,10,14,18,22,26,30,34,38,42-undecaen-1-yl phosphate  (cytosol)
   Genes: hhc:M911_14950

55. Undecaprenyl Phosphate-Alpha-L-Ara4N Transferase, EC 2.4.2.43
   kdo2-lipid iva + Undecaprenyl phosphate alpha-L-Ara4N <=> 4'-alpha-L-Ara4N-alpha-KDO-(2->4)-alpha-KDO-(2->6)-lipid IVA + (2Z,6Z,10Z,14Z,18Z,22Z,26Z,30Z,34E,38E)-3,7,11,15,19,23,27,31,35,39,43-undecamethyltetratetraconta-2,6,10,14,18,22,26,30,34,38,42-undecaen-1-yl phosphate  (cytosol)
   Genes: hhc:M911_14950

56. Fructokinase, EC 2.7.1.1, 2.7.1.4
   ATP + D-Fructose <=> ADP + H+ + D-fructose-6-phosphate  (cytosol)
   Genes: lmo:lmo0813

57. Cytochrome C Oxidase, EC 1.7.2.1, 1.9.3.1
   O2 + 4 H+ + 4 Cytochrome c2+ <=> 2 H2O + 4 Cytochrome c3+  (cytosol)
   Genes: hhy:Halhy_4875 or dex:HWD60_17585

58. Dihydrolipoyllysine-Residue (2-Methylpropanoyl)Transferase, Isovaleryl-Coa Forming, EC 2.3.1.168
   S-(3-Methylbutanoyl)-dihydrolipoamide + CoA <=> Isovaleryl-CoA + Dihydrolipoamide  (cytosol)
   Genes: lmf:LMOf2365_1391

59. Dihydrolipoamide Dehydrogenase, EC 1.8.1.4
   NAD + Dihydrolipoamide <=> NADH + H+ + Lipoamide  (cytosol)
   Genes: lmf:LMOf2365_1388 or lmoe:BN418_1273

60. 3-Methyl-2-Oxobutanoate:Lipoamide Oxidoreductase(Decarboxylating And Acceptor-2-Methylpropanoylating), EC 1.2.4.4
   Lipoamide + H+ + 3-Methyl-2-oxobutanoate => S-(2-Methylpropionyl)-dihydrolipoamide + CO2  (cytosol)
   Genes: lmf:LMOf2365_1389 or sta:STHERM_c19760 or lmf:LMOf2365_1390

61. 2-oxoisovalerate dehydrogenase, putative / 3-methyl-2-oxobutanoate dehydrogenase, putative / branched-chain alpha-keto acid dehydrogenase E1 alpha subunit, putative, EC 1.2.4.4
   2-Oxo-3-methylvalerate + H+ + Lipoamide <=> S-(2-Methylbutanoyl)-dihydrolipoamide + CO2  (cytosol)
   Genes: lmf:LMOf2365_1389 or sta:STHERM_c19760 or lmf:LMOf2365_1390

62. Dihydrolipoyllysine-Residue (2-Methylpropanoyl)Transferase, 2-Methylbutanoyl-Coa Forming, EC 2.3.1.168
   CoA + S-(2-Methylbutanoyl)-dihydrolipoamide <=> 2-Methylbutyryl-CoA + Dihydrolipoamide  (cytosol)
   Genes: lmf:LMOf2365_1391

63. PYRUVATEDECARB-RXN, EC 1.2.4.1
   Pyruvate + H+ + Lipoamide => S-Acetyldihydrolipoamide + CO2  (cytosol)
   Genes: lmoq:LM6179_1372 or lmf:LMOf2365_1073

64. GDP-mannose:D-Glc-beta-(1->4)-Glc-alpha-1-diphospho-ditrans,octacis-undecaprenol 3-alpha-mannosyltransferase, EC 2.4.1.252
   D-Glc-beta-(1->4)-Glc-alpha-1-diphospho-ditrans,octacis-undecaprenol + GDP-mannose <=> D-Man-alpha-(1->3)-D-Glc-beta-(1->4)-D-Glc-alpha-1-diphospho-ditrans,octacis-undecaprenol + GDP  (cytosol)
   Genes: fes:HER31_17020

65. Glucose 6-Phosphate Dehydrogenase (G6P-A), EC 1.1.1.49
   NADP + 6-O-phosphonato-alpha-D-glucopyranose <=> NADPH + H+ + 6-phospho-D-glucono-1-5-lactone  (cytosol)
   Genes: lmf:LMOf2365_2002

66. rxn41598_c, EC 1.18.6.2
   12 Reduced-ferredoxins + 40 H2O + 40 ATP + N2 <=> 12 Oxidized-ferredoxins + 40 ADP + 40 Phosphate + 2 NH3 + 26 H+ + 3 H2  (cytosol)

67. Zeta Carotene Hydrogen Donor Oxygen Oxidoreductase
   Neurosporene + H2 => zeta-Carotene  (cytosol)
   Genes: lmp:MUO_05275

68. Phenylacetyl-CoA oxygenase/reductase
   O2 + Phenylacetyl-CoA + H2 <=> 1,2-Dihydroxy-1,2-dihydrophenylacetyl-CoA  (cytosol)

69. 1,2-Dihydroxy-1,2-dihydrophenylacetyl-CoA Hydratase/Isomerase/Ketothiolase complex
   1,2-Dihydroxy-1,2-dihydrophenylacetyl-CoA + 2 H2O + CoA <=> Acetyl-CoA + H+ + (3S)-3-Hydroxyadipyl-CoA + H2  (cytosol)

70. acetyl-CoA:phosphinothricin N-acetyltransferase, EC 2.3.1.183
   L-2-Amino-4-(hydroxymethylphosphinyl)butanoate + Acetyl-CoA <=> N-Acetylphinothricin + CoA + H+  (cytosol)
   Genes: saly:E8E00_06170

71. Acetyl-Coa Carboxylase (Biotin-Dependent), EC 6.4.1.2
   Carboxybiotin-carboxyl-carrier protein + Acetyl-CoA <=> Malonyl-CoA + Holo-[carboxylase]  (cytosol)
   Genes: lmf:LMOf2365_1595 or lmf:LMOf2365_1594

72. B-Ketoacyl Synthetase (Octadecanoate)
   16 NADPH + Acetyl-CoA + 23 H+ + 8 Malonyl-CoA => 7 H2O + 16 NADP + 9 CoA + 8 CO2 + ocdca  (cytosol)

73. Phospholipase A1 (phosphatidate, n-C18:0) (periplasm), EC 3.1.1.32
   1,2-dioctadecanoyl-sn-glycerol 3-phosphate + H2O <=> ocdca + 2-octadecanoyl-sn-glycerol 3-phosphate + H+  (cytosol)

74. Lysophospholipase L2 (2-acylglycerophosphotidate, n-C18:0), EC 3.1.1.5
   H2O + 2-octadecanoyl-sn-glycerol 3-phosphate <=> 2 H+ + Glycerol-3-phosphate + ocdca  (cytosol)

75. Phosphatidylglycerol synthase (n-C16:0), EC 2.7.8.5
   Glycerol-3-phosphate + CDP-1,2-dihexadecanoylglycerol <=> Phosphatidylglycerophosphate dihexadecanoyl + CMP  (cytosol)

76. Lipid composition
   0.005 Phosphatidylglycerophosphate ditetradecanoyl + 0.005 Phosphatidylglycerophosphate dihexadecanoyl + 0.005 Phosphatidylglycerol dioctadecanoyl + 0.005 Diglucosyl-1,2 dipalmitoylglycerol + 0.005 Diglucosyl-1,2 dimyristoylglycerol + 0.005 Monoglucosyl-1,2 dipalmitoylglycerol + 0.005 Monoglucosyl-1,2 dimyristoylglycerol => Lipid  (cytosol)

77. glycerol-3-phosphate acyltransferase (C14:0), EC 2.3.1.15
   Glycerol-3-phosphate + Myristoyl-ACP <=> 1-tetradecanoyl-sn-glycerol 3-phosphate + ACP  (cytosol)

78. 1-tetradecanoyl-sn-glycerol 3-phosphate O-acyltransferase (n-C14:0), EC 2.3.1.51
   1-tetradecanoyl-sn-glycerol 3-phosphate + H+ + Myristoyl-ACP <=> 1,2-ditetradecanoyl-sn-glycerol 3-phosphate + ACP  (cytosol)

79. diacylglycerol kinase (n-C14:0), EC 2.7.1.107
   1,2-Diacyl-sn-glycerol ditetradecanoyl + ATP <=> 1,2-ditetradecanoyl-sn-glycerol 3-phosphate + ADP  (cytosol)

80. CDP-diacylglycerol synthetase (n-C14:0), EC 2.7.7.41
   CTP + 1,2-ditetradecanoyl-sn-glycerol 3-phosphate <=> CDP-1,2-ditetradecanoylglycerol + PPi + H+  (cytosol)

81. Phosphatidylglycerol synthase (n-C14:0), EC 2.7.8.5
   Glycerol-3-phosphate + CDP-1,2-ditetradecanoylglycerol <=> CMP + Phosphatidylglycerophosphate ditetradecanoyl  (cytosol)

82. Lysophospholipase L2 (2-acylglycerophosphotidate, n-C16:0), EC 3.1.1.5
   H2O + 2-hexadecanoyl-sn-glycerol 3-phosphate <=> 2 H+ + Glycerol-3-phosphate + Palmitate  (cytosol)

83. Phospholipase A1 (phosphatidate, n-C16:0) (periplasm), EC 3.1.1.32
   H2O + 1,2-dihexadecanoyl-sn-glycerol 3-phosphate <=> 2-hexadecanoyl-sn-glycerol 3-phosphate + H+ + Palmitate  (cytosol)

84. B-Ketoacyl Synthetase (Palmitate, N-C16:0)
   14 NADPH + Acetyl-CoA + 20 H+ + 7 Malonyl-CoA => 6 H2O + 14 NADP + 8 CoA + 7 CO2 + Palmitate  (cytosol)

85. biotin carboxylase, EC 6.3.4.14
   ATP + H2CO3 + Holo-[carboxylase] <=> ADP + Phosphate + H+ + Carboxybiotin-carboxyl-carrier protein  (cytosol)
   Genes: lmf:LMOf2365_1374

86. Cofactor Pool
   0.005 Mn2+ + 0.005 Na+ + 0.005 Ca2+ + 0.005 K+ + 0.005 BIOT + 0.005 PAN + 0.005 Pyridoxol + 0.005 Folate + 0.005 Nicotinamide + 0.005 ABEE + 0.005 Riboflavin + 0.005 Thiamin + 0.005 Co2+ + 0.005 Mg + 0.005 Fe2+ + 0.005 Cl- + 0.005 Acetyl-CoA + 0.0005 CoA + 0.0005 FAD + 0.005 NAD + 0.005 NADH + 0.005 NADP + 0.005 NADPH + 0.005 ATP + 0.005 ADP + 0.5 Phosphate + 0.005 PPi + 0.005 GTP + 0.005 GDP => Cofactor Pool  (cytosol)

87. hydrogen:NAD+, ferredoxin oxidoreductase, EC 1.12.1.4
   NAD + 2 Oxidizedferredoxin + 2 H2 <=> NADH + 3 H+ + 2 Reducedferredoxin  (cytosol)

88. L Glutamate Ferredoxin Oxidoreductase Transaminating
   10 2-Oxoglutarate + 10 L-Glutamine + 20 H+ + 7 Reducedferredoxin <=> 20 L-Glutamate + 7 Oxidizedferredoxin  (cytosol)

89. Teichoic acid biosynthesis
   N-Acetyl-beta-D-mannosaminyl-1,4-N-acetyl-D- glucosaminyldiphosphoundecaprenol + CDPglycerol => Teichoic acid + CMP  (cytosol)

90. Gram positive cell wall biosynthesis
   0.05 Teichoic acid + 1.5 generic peptidoglycan (mass) => Cell Wall polymer  (cytosol)

91. CDP-Diacylglycerol pyrophostatase (n-C16:0), EC 3.6.1.26
   CDP-1,2-dihexadecanoylglycerol + H2O <=> 1,2-dihexadecanoyl-sn-glycerol 3-phosphate + CMP + H+  (cytosol)

92. diacylglycerol kinase (n-C16:0), EC 2.7.1.107
   1,2-Diacyl-sn-glycerol dihexadecanoyl + ATP <=> ADP + 1,2-dihexadecanoyl-sn-glycerol 3-phosphate  (cytosol)

93. L-Arginine,NADPH:oxygen oxidoreductase (nitric-oxide-forming), EC 1.14.13.39
   NADPH + 3 O2 + 2 L-Arginine => 2 NO + 2 H2O + NADP + H+ + 2 Citrulline  (cytosol)

94. Nitrite:Nitrite Oxidoreductase, EC 1.7.6.1
   3 Nitrite <=> H2O + H+ + Nitrate + 2 NO  (cytosol)

95. nitric oxide, NAD(P)H2:oxygen oxidoreductase, EC 1.14.12.17
   NADH + 2 O2 + 2 NO => NAD + H+ + 2 Nitrate  (cytosol)

96. Sodium Pump, EC 3.6.3.9, 7.2.2.l
   2 K+ [extracellular] + 3 Na+ [extracellular] + H2O [extracellular] + ATP [cytosol] <=> ADP [cytosol] + Phosphate [cytosol] + H+ [cytosol] + 2 K+ [cytosol] + 3 Na+ [cytosol]

97. Methenyltetrahydrofolate cyclohydrolase, EC 3.5.4.9
   H2O + 5-Methyltetrahydrofolate => 4 H+ + 10-Formyltetrahydrofolate  (cytosol)

98. DNA replication
   dATP + 0.5 dCTP + TTP + 0.5 dGTP + 4 ATP + H2O => DNA replication + 4 ADP + 4 Phosphate + PPi  (cytosol)

99. myristoyl-UDP-glucosyltransferase (monoglucosyl)
   UDP-glucose + 1,2-Diacyl-sn-glycerol ditetradecanoyl <=> UDP + Monoglucosyl-1,2 dimyristoylglycerol  (cytosol)

100. myristoyl-UDP-glucosyltransferase (diglucosyl)
   Monoglucosyl-1,2 dimyristoylglycerol + UDP-glucose <=> Diglucosyl-1,2 dimyristoylglycerol + UDP  (cytosol)

101. Peptidoglycan synthesis
   Undecaprenyl-diphospho-N-acetylmuramoyl-(N-acetylglucosamine)-L-alanyl-gamma-D-glutamyl-L-lysyl-D-alanyl-D-alanine + Undecaprenyl-diphospho-N-acetylmuramoyl--N-acetylglucosamine-L-ala-D-glu-meso-2-6-diaminopimeloyl-D-ala-D-ala + 4 ATP + H2O => generic peptidoglycan (mass) + Bactoprenyl diphosphate + 0.5 D-Alanine + 4 ADP + 4 Phosphate  (cytosol)

102. mevalonate kinase (utp)
   UTP + Mevalonic acid <=> UDP + H+ + 5-phosphomevalonate  (cytosol)

103. RNA transcription
   0.5 CTP + 0.5 UTP + 2 ATP + 0.5 GTP + H2O => RNA transcription + 2 ADP + 2 Phosphate + PPi  (cytosol)

104. 4-Aminobenzoate Hydroxylase, EC 1.14.13.27
   O2 + 2 H+ + ABEE + NADH-P-OR-NOP <=> H2O + CO2 + p-Aminophenol + NAD(P)+  (cytosol)

105. palmitoyl-UDP-glucosyltransferase (monoglucosyl)
   UDP-glucose + 1,2-Diacyl-sn-glycerol dihexadecanoyl <=> UDP + Monoglucosyl-1,2 dipalmitoylglycerol  (cytosol)

106. palmitoyl-UDP-glucosyltransferase (diglucosyl)
   Monoglucosyl-1,2 dipalmitoylglycerol + UDP-glucose <=> Diglucosyl-1,2 dipalmitoylglycerol + UDP  (cytosol)

107. cardiolipin hydrolase (periplasm, n-C18:0)
   cardiolipin tetraoctadecanoyl + H2O <=> Phosphatidylglycerol dioctadecanoyl + 1,2-dioctadecanoyl-sn-glycerol 3-phosphate  (cytosol)

108. cardiolipin synthase (periplasmic, n-C18:0)
   2 Phosphatidylglycerol dioctadecanoyl <=> Glycerol + cardiolipin tetraoctadecanoyl  (cytosol)

Genes: gpi:GPICK_00345, asoc:CB4_03438, geb:GM18_3068, pca:Pcar_1042, arp:NIES39_C01090, noh:G5V57_28515, mmaz:MmTuc01_3093, rpod:E0E05_07375, mbu:Mbur_1899, gba:J421_2715, pep:AQ505_20000, phl:KKY_1610, bmq:BMQ_3195, vac:E4Z98_09110, cdj:BFC22_03470, meku:HUW50_11945, roc:HF520_02550, lmf:LMOf2365_0147, non:NOS3756_29020, btf:YBT020_15410, aun:AWM73_00700, lmo:lmo2558, carc:NY10_944, bcx:BCA_1108, micg:GJV80_20440, lmf:LMOf2365_1540, ssr:SALIVB_1124, setc:CFSAN001921_24510, salh:HMF8227_02526, zdf:AN401_00140, ecp:ECP_2965, lmf:LMOf2365_2049, vni:VIBNI_A1944, lmf:LMOf2365_1389, sta:STHERM_c19760, lmf:LMOf2365_1390, lmoe:BN418_1176, lmf:LMOf2365_1712, str:Sterm_3633, lmf:LMOf2365_0596, lmc:Lm4b_02761, rsa:RSal33209_0845, lmo:lmo1985, lmf:LMOf2365_2007, lmoj:LM220_20330, lmoq:LM6179_1372, lmf:LMOf2365_1073, rhj:HZY79_12550, lmn:LM5578_0316, lmog:BN389_05590, lmf:LMOf2365_0337, lmo:lmo0536, lmf:LMOf2365_0603, lmoj:LM220_11327, lmf:LMOf2365_0939, lmf:LMOf2365_2751, lmoe:BN418_0341, sof:NCTC11214_02786, lmoj:LM220_21630, lmw:LMOSLCC2755_0261, lmf:LMOf2365_1204, lmf:LMOf2365_1205, lhg:JMUB5056_1365, lmf:LMOf2365_1934, hmo:HM1_1881, cni:Calni_0967, lmo:lmo1856, lmf:LMOf2365_1983, rpc:RPC_0660, vni:VIBNI_B0047, dvn:HQ394_03370, fer:FNB15_04195, pmob:HG718_01310, bsym:CIT39_26695, bsk:BCA52141_I1379, nio:NITINOP_1277, sbh:SBI_02740, frp:AX769_07815, lmc:Lm4b_02559, nsl:BOX37_03250, lmc:Lm4b_01586, mrb:Mrub_0480, dal:Dalk_2742, lmf:LMOf2365_1531, lagg:B0E33_10030, lmv:Y193_11535, lmc:Lm4b_02570, fbt:D770_25305, tah:SU86_006860, plut:EI981_02665, lmf:LMOf2365_2450, lmc:Lm4b_01743, noa:BKM31_32915, now:GBF35_11770, lmw:LMOSLCC2755_0369, lmf:LMOf2365_2772, lmf:LMOf2365_0234, lmf:LMOf2365_0624, tpi:TREPR_0229, saly:E8E00_06170, pbf:CFX0092_A0187, lmf:LMOf2365_0928, lmoj:LM220_19550, lmot:LMOSLCC2540_0395, lmf:LMOf2365_1595, lmf:LMOf2365_1594, lmf:LMOf2365_1704, cml:BN424_3470, lmo:lmo1677, gac:GACE_1504, lmf:LMOf2365_1816, dgi:Desgi_2643, cpip:CJF12_05165, lmc:Lm4b_00464, eav:EH197_20120, aua:M673_18910, aalg:AREALGSMS7_04003, lmf:LMOf2365_1388, lmoe:BN418_1273, lmo:lmo1530, psf:PSE_3210, ahk:NCTC10172_01382, lmo:lmo1381, lmf:LMOf2365_1662, lmf:LMOf2365_1688, mro:MROS_1678, cgrn:4412665_01849, btw:BF38_4662, reh:H16_B1699, lmog:BN389_20960, alf:CFBP5473_24040, lmf:LMOf2365_1374, this:HZT40_01845, lmf:LMOf2365_0018, lmf:LMOf2365_0019, lmf:LMOf2365_0016, lmt:LMRG_02443, hhc:M911_14950, lmo:lmo0813, hhy:Halhy_4875, dex:HWD60_17585, lmf:LMOf2365_1391, fes:HER31_17020, lmp:MUO_05275, lmf:LMOf2365_2002